KBase model GCF_000307165.1: Streptomycin biosynthesis
Organism: Amphibacillus xylanus NBRC 15112
4 reactions and 4 genes.
The model file names no subsystems; reactions are grouped by the subsystem or pathway that their identifiers have in BiGG, VMH, KEGG or MetaCyc, so a group may be only a fragment of its pathway.

- dTDPglucose -> H2O + dTDP-4-oxo-6-deoxy-D-glucose in the cytosol. dTDPglucose 4,6-hydro-lyase (EC 4.2.1.46), encoded by AXY_RS10110.
- H2O + Inositol 3-phosphate -> Phosphate + L-Inositol in the cytosol. 1D-myo-Inositol 3-phosphate phosphohydrolase (EC 3.1.3.25), encoded by AXY_RS08235.
- NAD + L-Inositol <-> NADH + H+ + 2-Inosose in the cytosol. myo-Inositol:NAD+ 2-oxidoreductase (EC 1.1.1.18), encoded by AXY_RS02100.
- ATP + D-Glucose <-> ADP + H+ + D-glucose-6-phosphate in the cytosol. ATP:D-glucose 6-phosphotransferase (EC 2.7.1.1, 2.7.1.2), encoded by AXY_RS05905.

Genes: AXY_RS10110, AXY_RS02100, AXY_RS08235, AXY_RS05905